blankName (saracardoso/Metabolic_Models): Leukotriene metabolism (part 1 of 2)
Organism: Homo sapiens
169 reactions and 205 genes.

1. MAR01084, EC 2.3.2.2
   H+ + leukotriene C4 => 5-L-gamma-glutamyl + LTD4  (extracellular)
   Genes: GGT5 or GGT1 or GGTLC2 or GGT7 or GGT2P or GGTLC1 or GGT6
   Evidence: PMID 6122208 Closed in the default model.

2. MAR01085, EC 3.4.13.19
   H2O + LTD4 => glycine + leukotriene E4  (extracellular)
   Genes: DPEP1 or DPEP3 or DPEP2
   Evidence: PMID 3563417, 6293969 Closed in the default model.

3. MAR01088, EC 2.3.1.-
   CoA + H+ + N-acetyl-LTE4 <=> acetyl-CoA + leukotriene E4  (cytosol)
   Genes: ZDHHC6 or HHAT or LPCAT2 or NAT14 or SH3GLB1 or ZDHHC8 or PNPLA3 or NAA10 or PORCN or ZDHHC15 or PLA2G15 or ZDHHC2 or YKT6 or NAT9 or NAA40 or LPCAT3 or NAA50 or NAA60 or LPGAT1 or MBOAT7 or PLAAT2 or NAT10 or ZDHHC4 or ESCO1 or MBOAT2 or NAT8 or LIPT1 or LPCAT1 or ZDHHC7 or ZDHHC5 or ZDHHC1 or ZDHHC12 or ZDHHC3 or ZDHHC19 or NAT16 or ZDHHC16 or ESCO2 or MBOAT1 or LCLAT1 or NAA20 or ZDHHC24 or ZDHHC14 or ZDHHC21 or LPCAT4 or ZDHHC13 or ZDHHC22 or MBOAT4 or ZDHHC20 or DGAT2L6 or ZDHHC23 or SATL1 or ZDHHC17 or ZDHHC9 or ZDHHC11 or GLYATL3 or ZDHHC18 or ZDHHC11B or NAA80
   Evidence: PMID 9870464, 9755286, 10833489, 9526099

4. MAR01087
   H+ + leukotriene E4 => 11-trans-LTE4  (cytosol)

5. MAR01091, EC 2.3.1.-
   CoA + H+ + N-acetyl-LTE4 <=> acetyl-CoA + leukotriene E4  (nucleus)
   Genes: ZDHHC6 or HHAT or LPCAT2 or NAT14 or SH3GLB1 or ZDHHC8 or PNPLA3 or NAA10 or PORCN or ZDHHC15 or PLA2G15 or ZDHHC2 or YKT6 or NAT9 or NAA40 or LPCAT3 or NAA50 or NAA60 or LPGAT1 or MBOAT7 or PLAAT2 or NAT10 or ZDHHC4 or ESCO1 or MBOAT2 or NAT8 or LIPT1 or LPCAT1 or ZDHHC7 or ZDHHC5 or ZDHHC1 or ZDHHC12 or ZDHHC3 or ZDHHC19 or NAT16 or ZDHHC16 or ESCO2 or MBOAT1 or LCLAT1 or NAA20 or ZDHHC24 or ZDHHC14 or ZDHHC21 or LPCAT4 or ZDHHC13 or ZDHHC22 or MBOAT4 or ZDHHC20 or DGAT2L6 or ZDHHC23 or SATL1 or ZDHHC17 or ZDHHC9 or ZDHHC11 or GLYATL3 or ZDHHC18 or ZDHHC11B or NAA80
   Evidence: PMID 9870464, 9755286, 10833489, 9526099

6. MAR01093, EC 1.13.11.31, 1.13.11.34
   5,6-epoxytetraene + H2O + NADP+ <=> H+ + leukotriene A4 + NADPH + O2  (cytosol)
   Genes: ALOX5 or ALOX12
   Evidence: PMID 10224163, 9870464, 11323741

7. MAR01080, EC 3.3.2.6, 3.4.11.6
   H2O + leukotriene A4 => leukotriene B4  (cytosol)
   Genes: LTA4H or RNPEP
   Evidence: PMID 6490615, 2995393

8. MAR01100, EC 1.1.1.184
   leukotriene B4 + NAD+ => 12-keto-LTB4 + H+ + NADH  (cytosol)
   Genes: DHRS4 or CBR1 or CBR3
   Evidence: PMID 9862787, 11368003, 9799565

9. MAR01107, EC 1.14.13.30
   12-keto-LTB4 + H+ + NADPH + O2 => 12-oxo-20-hydroxy-LTB4 + H2O + NADP+  (cytosol)
   Genes: CYP4F11 or CYP4F22 or CYP4F2 or CYP4F8 or CYP4F3
   Evidence: PMID 9799565, 9862787, 11368003

10. MAR01109, EC 1.14.13.30
   12-oxo-20-hydroxy-LTB4 + H+ + NADPH + O2 => 12-oxo-20-dihydroxy-LTB4 + H2O + NADP+  (cytosol)
   Genes: CYP4F11 or CYP4F22 or CYP4F2 or CYP4F8 or CYP4F3
   Evidence: PMID 9799565, 9862787, 11368003

11. MAR01111, EC 1.14.13.30
   12-oxo-20-dihydroxy-LTB4 + H+ + NADPH + O2 => 12-oxo-20-trihydroxy-LTB4 + H2O + NADP+  (cytosol)
   Genes: CYP4F11 or CYP4F22 or CYP4F2 or CYP4F8 or CYP4F3
   Evidence: PMID 9799565, 9862787, 11368003

12. MAR01114
   12-oxo-20-carboxy-LTB4 + H+ + H2O <=> 12-oxo-20-trihydroxy-LTB4  (cytosol)
   Evidence: PMID 9799565, 9862787, 11368003

13. MAR01113
   12,20-dioxo-LTB4 + H2O <=> 12-oxo-20-dihydroxy-LTB4  (cytosol)
   Evidence: PMID 9799565, 9862787, 11368003

14. MAR01119, EC 2.5.1.18
   12-keto-LTB4 + GSH <=> 12-oxo-c-LTB3  (cytosol)
   Genes: MGST1 or GSTO2 or GSTP1 or MGST2 or GSTT2 or GSTZ1 or GSTT2B or GSTM1 or GSTM5 or GSTM3 or MGST3 or PTGES or GSTO1 or HPGDS or GSTM4 or GSTA4 or GSTA3 or GSTA5 or GSTK1 or GSTM2 or GSTA1 or GSTA2
   Evidence: PMID 8244977

15. MAR01123, EC 1.1.1.184
   10,11-dihydro-12R-hydroxy-LTC4 + NADP+ <=> 12-oxo-c-LTB3 + H+ + NADPH  (cytosol)
   Genes: DHRS4 or CBR1 or CBR3
   Evidence: PMID 8244977

16. MAR01228, EC 1.3.1.-
   12-keto-LTB4 + H+ + NADH => 10,11-dihydro-12-oxo-LTB4 + NAD+  (cytosol)
   Genes: PTGR1 or HSD17B12 or TECRL
   Evidence: PMID 9862787, 8244977

17. MAR01231, EC 1.1.1.184
   10,11-dihydro-12-oxo-LTB4 + H+ + NADPH => 10,11-dihydro-LTB4 + NADP+  (cytosol)
   Genes: DHRS4 or CBR1 or CBR3
   Evidence: PMID 9862787, 8244977

18. MAR01234, EC 1.14.13.30
   10,11-dihydro-LTB4 + H+ + NADPH + O2 => 20-OH-10,11-dihydro-LTB4 + H2O + NADP+  (cytosol)
   Genes: CYP4F11 or CYP4F22 or CYP4F2 or CYP4F8 or CYP4F3
   Evidence: PMID 9862787, 8244977 Closed in the default model.

19. MAR01236, EC 1.14.13.30
   20-OH-10,11-dihydro-LTB4 + H+ + NADPH + O2 => 10,11-dihydro-20-dihydroxy-LTB4 + H2O + NADP+  (cytosol)
   Genes: CYP4F11 or CYP4F22 or CYP4F2 or CYP4F8 or CYP4F3
   Evidence: PMID 9862787, 8244977 Closed in the default model.

20. MAR01238, EC 1.14.13.30
   10,11-dihydro-20-dihydroxy-LTB4 + H+ + NADPH + O2 => 10,11-dihydro-20-trihydroxy-LTB4 + H2O + NADP+  (cytosol)
   Genes: CYP4F11 or CYP4F22 or CYP4F2 or CYP4F8 or CYP4F3
   Evidence: PMID 9862787, 8244977 Closed in the default model.

21. MAR01241
   10,11-dihydro-20-trihydroxy-LTB4 => 20-COOH-10,11-dihydro-LTB4 + H+ + H2O  (cytosol) Closed in the default model.

22. MAR01244, EC 1.1.1.184
   20-COOH-10,11-dihydro-LTB4 + NADP+ => 20-COOH-LTB4 + H+ + NADPH  (cytosol)
   Genes: DHRS4 or CBR1 or CBR3
   Evidence: PMID 9862787, 8847485 Closed in the default model.

23. MAR01132, EC 1.2.1.3
   20-COOH-LTB4 + 2 H+ + NADH <=> 20-oxo-LTB4 + H2O + NAD+  (cytosol)
   Genes: ALDH3A2 or ALDH2 or ALDH1B1 or ALDH9A1 or ALDH7A1
   Evidence: PMID 9799565, 9862787, 11368003

24. MAR01129, EC 1.1.1.1
   20-OH-LTB4 + NAD+ <=> 20-oxo-LTB4 + H+ + NADH  (cytosol)
   Genes: ADHFE1 or ADH6 or ADH1A or ADH7 or ADH1B or ADH5 or ADH4 or ADH1C
   Evidence: PMID 9862787, 11368003, 9799565

25. MAR01248, EC 6.2.1.3
   20-COOH-LTB4 + ATP + CoA => 20-CoA-20-oxo-LTB4 + AMP + PPi  (cytosol)
   Genes: ACSL4 or ACSBG1 or ACSL3 or ACSBG2 or SLC27A2 or ACSL1 or ACSL6 or ACSL5 or MEIKIN
   Evidence: PMID 9784915 Closed in the default model.

26. MAR01263, EC 6.2.1.3
   10,11-dihydro-LTB4-CoA + AMP + PPi <=> 10,11-dihydro-LTB4 + ATP + CoA  (cytosol)
   Genes: ACSL4 or ACSBG1 or ACSL3 or ACSBG2 or SLC27A2 or ACSL1 or ACSL6 or ACSL5 or MEIKIN
   Evidence: PMID 9784915

27. MAR01126, EC 1.14.13.30
   H+ + leukotriene B4 + NADPH + O2 => 20-OH-LTB4 + H2O + NADP+  (cytosol)
   Genes: CYP4F11 or CYP4F22 or CYP4F2 or CYP4F8 or CYP4F3

28. MAR01137, EC 1.14.13.30
   20-OH-LTB4 + H+ + NADPH + O2 => 20-dihydroxy-LTB4 + H2O + NADP+  (cytosol)
   Genes: CYP4F11 or CYP4F22 or CYP4F2 or CYP4F8 or CYP4F3
   Evidence: PMID 9799565, 9862787, 11368003

29. MAR01139, EC 1.14.13.30
   20-dihydroxy-LTB4 + H+ + NADPH + O2 => 20-trihydroxy-LTB4 + H2O + NADP+  (cytosol)
   Genes: CYP4F11 or CYP4F22 or CYP4F2 or CYP4F8 or CYP4F3
   Evidence: PMID 9799565, 9862787, 11368003

30. MAR01081, EC 4.4.1.20
   GSH + leukotriene A4 => leukotriene C4  (cytosol)
   Genes: LTC4S
   Evidence: PMID 8052639, 7937884

31. MAR04796, EC 2.3.2.2
   H2O + leukotriene C4 => glutamate + LTD4  (cytosol)
   Genes: GGT5 or GGT1 or GGTLC2 or GGT7 or GGT2P or GGT6 or GGTLC3
   Evidence: PMID 1968061 Closed in the default model.

32. MAR01092
   H2O + leukotriene A4 => 12-epi-LTB4  (cytosol)

33. MAR01096, EC 1.13.11.31, 1.13.11.34
   H+ + leukotriene A4 + NADPH + O2 => 5,6-epoxytetraene + H2O + NADP+  (nucleus)
   Genes: ALOX5 or ALOX12
   Evidence: PMID 10224163, 9870464, 11323741

34. MAR01098, EC 1.1.1.-
   13,14-dihydro-15-oxo-lipoxin A4 + NADP+ <=> 15-oxo-lipoxin A4 + H+ + NADPH  (cytosol)
   Genes: HSD17B14 or HSD3B7 or DHRS2 or HTATIP2 or RDH10 or MDH1B or RDH12 or CBR4 or CTBP1 or RDH13 or BDH2 or HSD11B1L or SDR9C7 or SDR16C5 or HSD11B2 or SDR42E2 or SDR42E1 or WWOX or AKR1C1 or ADH5 or AKR1B10 or HSD17B11 or AKR1C4 or HSD17B8 or AKR1B15 or RDH14
   Evidence: PMID 10837478

35. MAR01097, EC 1.1.1.141
   15-oxo-lipoxin A4 + H+ + NADH <=> lipoxin A4 + NAD+  (cytosol)
   Genes: HPGD

36. MAR01099, EC 1.1.1.141
   13,14-dihydro-15-oxo-lipoxin A4 + H+ + NADPH <=> 13,14-dihydro-lipoxin A4 + NADP+  (cytosol)
   Genes: HPGD

37. MAR01101, EC 1.1.1.184
   leukotriene B4 + NAD+ => 12-keto-LTB4 + H+ + NADH  (mitochondria)
   Genes: DHRS4 or CBR1 or CBR3
   Evidence: PMID 9862787, 11368003, 9799565 Closed in the default model.

38. MAR01120, EC 2.5.1.18
   12-keto-LTB4 + GSH <=> 12-oxo-c-LTB3  (mitochondria)
   Genes: MGST1 or GSTO2 or GSTP1 or MGST2 or GSTT2 or GSTZ1 or GSTT2B or GSTM1 or GSTM5 or GSTM3 or MGST3 or PTGES or GSTO1 or HPGDS or GSTM4 or GSTA4 or GSTA3 or GSTA5 or GSTK1 or GSTM2 or GSTA1 or GSTA2
   Evidence: PMID 8244977

39. MAR01124, EC 1.1.1.184
   10,11-dihydro-12R-hydroxy-LTC4 + NADP+ <=> 12-oxo-c-LTB3 + H+ + NADPH  (mitochondria)
   Genes: DHRS4 or CBR1 or CBR3
   Evidence: PMID 8244977

40. MAR01229, EC 1.3.1.-
   12-keto-LTB4 + H+ + NADH => 10,11-dihydro-12-oxo-LTB4 + NAD+  (mitochondria)
   Genes: PTGR1 or HSD17B12 or TECRL
   Evidence: PMID 9862787, 8244977 Closed in the default model.

41. MAR01232, EC 1.1.1.184
   10,11-dihydro-12-oxo-LTB4 + H+ + NADPH => 10,11-dihydro-LTB4 + NADP+  (mitochondria)
   Genes: DHRS4 or CBR1 or CBR3
   Evidence: PMID 9862787, 8244977 Closed in the default model.

42. MAR01102, EC 1.1.1.184
   leukotriene B4 + NADP+ => 12-keto-LTB4 + H+ + NADPH  (mitochondria)
   Genes: DHRS4 or CBR1 or CBR3
   Evidence: PMID 7929234, 1326548

43. MAR01103, EC 1.1.1.184
   leukotriene B4 + NAD+ => 12-keto-LTB4 + H+ + NADH  (endoplasmic reticulum)
   Genes: DHRS4 or CBR1 or CBR3
   Evidence: PMID 9862787, 11368003, 9799565

44. MAR01108, EC 1.14.13.30
   12-keto-LTB4 + H+ + NADPH + O2 => 12-oxo-20-hydroxy-LTB4 + H2O + NADP+  (endoplasmic reticulum)
   Genes: CYP4F11 or CYP4F22 or CYP4F2 or CYP4F8 or CYP4F3
   Evidence: PMID 9799565, 9862787, 11368003

45. MAR01110, EC 1.14.13.30
   12-oxo-20-hydroxy-LTB4 + H+ + NADPH + O2 => 12-oxo-20-dihydroxy-LTB4 + H2O + NADP+  (endoplasmic reticulum)
   Genes: CYP4F11 or CYP4F22 or CYP4F2 or CYP4F8 or CYP4F3
   Evidence: PMID 9799565, 9862787, 11368003

46. MAR01112, EC 1.14.13.30
   12-oxo-20-dihydroxy-LTB4 + H+ + NADPH + O2 => 12-oxo-20-trihydroxy-LTB4 + H2O + NADP+  (endoplasmic reticulum)
   Genes: CYP4F11 or CYP4F22 or CYP4F2 or CYP4F8 or CYP4F3
   Evidence: PMID 9799565, 9862787, 11368003

47. MAR01115
   12-oxo-20-carboxy-LTB4 + H+ + H2O <=> 12-oxo-20-trihydroxy-LTB4  (endoplasmic reticulum)
   Evidence: PMID 9799565, 9862787, 11368003

48. MAR01121, EC 2.5.1.18
   12-keto-LTB4 + GSH <=> 12-oxo-c-LTB3  (endoplasmic reticulum)
   Genes: MGST1 or GSTO2 or GSTP1 or MGST2 or GSTT2 or GSTZ1 or GSTT2B or GSTM1 or GSTM5 or GSTM3 or MGST3 or PTGES or GSTO1 or HPGDS or GSTM4 or GSTA4 or GSTA3 or GSTA5 or GSTK1 or GSTM2 or GSTA1 or GSTA2
   Evidence: PMID 8244977

49. MAR01105, EC 1.1.1.184
   leukotriene B4 + NADP+ => 12-keto-LTB4 + H+ + NADPH  (peroxisome)
   Genes: DHRS4 or CBR1 or CBR3
   Evidence: PMID 7929234, 1326548

50. MAR01122, EC 2.5.1.18
   12-keto-LTB4 + GSH <=> 12-oxo-c-LTB3  (peroxisome)
   Genes: MGST1 or GSTO2 or GSTP1 or MGST2 or GSTT2 or GSTZ1 or GSTT2B or GSTM1 or GSTM5 or GSTM3 or MGST3 or PTGES or GSTO1 or HPGDS or GSTM4 or GSTA4 or GSTA3 or GSTA5 or GSTK1 or GSTM2 or GSTA1 or GSTA2
   Evidence: PMID 8244977

51. MAR01125, EC 1.1.1.184
   10,11-dihydro-12R-hydroxy-LTC4 + NADP+ <=> 12-oxo-c-LTB3 + H+ + NADPH  (peroxisome)
   Genes: DHRS4 or CBR1 or CBR3
   Evidence: PMID 8244977

52. MAR01230, EC 1.3.1.-
   12-keto-LTB4 + H+ + NADH => 10,11-dihydro-12-oxo-LTB4 + NAD+  (peroxisome)
   Genes: PTGR1 or HSD17B12 or TECRL
   Evidence: PMID 9862787, 8244977

53. MAR01233, EC 1.1.1.184
   10,11-dihydro-12-oxo-LTB4 + H+ + NADPH => 10,11-dihydro-LTB4 + NADP+  (peroxisome)
   Genes: DHRS4 or CBR1 or CBR3
   Evidence: PMID 9862787, 8244977 Closed in the default model.

54. MAR01282, EC 1.1.1.184
   10,11-dihydro-12-epi-LTB4 + NADP+ <=> 10,11-dihydro-12-oxo-LTB4 + H+ + NADPH  (peroxisome)
   Genes: DHRS4 or CBR1 or CBR3

55. MAR01106, EC 1.1.1.184
   leukotriene B4 + NAD+ => 12-keto-LTB4 + H+ + NADH  (peroxisome)
   Genes: DHRS4 or CBR1 or CBR3
   Evidence: PMID 9862787, 11368003, 9799565 Closed in the default model.

56. MAR01116, EC 1.1.1.184
   12-oxo-10,11-dihydro-20-COOH-LTB4 + NADP+ <=> 12-oxo-20-carboxy-LTB4 + H+ + NADPH  (cytosol)
   Genes: DHRS4 or CBR1 or CBR3
   Evidence: PMID 8244977, 9862787

57. MAR01117, EC 1.1.1.184
   12-oxo-10,11-dihydro-20-COOH-LTB4 + NADP+ <=> 12-oxo-20-carboxy-LTB4 + H+ + NADPH  (endoplasmic reticulum)
   Genes: DHRS4 or CBR1 or CBR3
   Evidence: PMID 8244977, 9862787

58. MAR01127, EC 1.14.13.30
   H+ + leukotriene B4 + NADPH + O2 => 20-OH-LTB4 + H2O + NADP+  (mitochondria)
   Genes: CYP4F11 or CYP4F22 or CYP4F2 or CYP4F8 or CYP4F3

59. MAR01130, EC 1.1.1.1
   20-OH-LTB4 + NAD+ <=> 20-oxo-LTB4 + H+ + NADH  (mitochondria)
   Genes: ADHFE1 or ADH6 or ADH1A or ADH7 or ADH1B or ADH5 or ADH4 or ADH1C
   Evidence: PMID 9862787, 11368003, 9799565

60. MAR01133, EC 1.2.1.3
   20-COOH-LTB4 + 2 H+ + NADH <=> 20-oxo-LTB4 + H2O + NAD+  (mitochondria)
   Genes: ALDH3A2 or ALDH2 or ALDH1B1 or ALDH9A1 or ALDH7A1
   Evidence: PMID 9799565, 9862787, 11368003

61. MAR01128, EC 1.14.13.30
   H+ + leukotriene B4 + NADPH + O2 => 20-OH-LTB4 + H2O + NADP+  (endoplasmic reticulum)
   Genes: CYP4F11 or CYP4F22 or CYP4F2 or CYP4F8 or CYP4F3 Closed in the default model.

62. MAR01131, EC 1.1.1.1
   20-OH-LTB4 + NAD+ => 20-oxo-LTB4 + H+ + NADH  (endoplasmic reticulum)
   Genes: ADHFE1 or ADH6 or ADH1A or ADH7 or ADH1B or ADH5 or ADH4 or ADH1C
   Evidence: PMID 9862787, 11368003, 9799565 Closed in the default model.

63. MAR01138, EC 1.14.13.30
   20-OH-LTB4 + H+ + NADPH + O2 => 20-dihydroxy-LTB4 + H2O + NADP+  (endoplasmic reticulum)
   Genes: CYP4F11 or CYP4F22 or CYP4F2 or CYP4F8 or CYP4F3
   Evidence: PMID 9799565, 9862787, 11368003 Closed in the default model.

64. MAR01136
   20-dihydroxy-LTB4 => 20-oxo-LTB4 + H2O  (endoplasmic reticulum)
   Evidence: PMID 9799565, 9862787, 11368003 Closed in the default model.

65. MAR01140, EC 1.14.13.30
   20-dihydroxy-LTB4 + H+ + NADPH + O2 => 20-trihydroxy-LTB4 + H2O + NADP+  (endoplasmic reticulum)
   Genes: CYP4F11 or CYP4F22 or CYP4F2 or CYP4F8 or CYP4F3
   Evidence: PMID 9799565, 9862787, 11368003 Closed in the default model.

66. MAR01134, EC 1.2.1.3
   20-COOH-LTB4 + 2 H+ + NADH => 20-oxo-LTB4 + H2O + NAD+  (endoplasmic reticulum)
   Genes: ALDH3A2 or ALDH2 or ALDH1B1 or ALDH9A1 or ALDH7A1
   Evidence: PMID 9799565, 9862787, 11368003 Closed in the default model.

67. MAR01142
   20-COOH-LTB4 + H+ + H2O => 20-trihydroxy-LTB4  (endoplasmic reticulum)
   Evidence: PMID 9799565, 9862787, 11368003 Closed in the default model.

68. MAR01146, EC 1.1.1.184
   5-oxo-6-trans-LTB4 + H+ + NADPH <=> 6-trans-LTB4 + NADP+  (cytosol)
   Genes: DHRS4 or CBR1 or CBR3
   Evidence: PMID 9694844

69. MAR01147, EC 1.1.1.184
   5-oxo-6-trans-LTB4 + H+ + NADPH <=> 6-trans-LTB4 + NADP+  (mitochondria)
   Genes: DHRS4 or CBR1 or CBR3
   Evidence: PMID 9694844

70. MAR01148, EC 1.1.1.184
   5-oxo-6-trans-LTB4 + H+ + NADPH <=> 6-trans-LTB4 + NADP+  (peroxisome)
   Genes: DHRS4 or CBR1 or CBR3
   Evidence: PMID 9694844

71. MAR01149
   5-oxo-6-trans-LTB4 + H+ + NADPH <=> 6,7-dihydro-5-oxo-LTB4 + NADP+  (cytosol)
   Genes: CYP3A43 or CYP2D6 or CYP3A5 or CYP2C18 or CYP2E1 or CYP2J2 or CYP19A1 or CYP1B1 or CYP2C9 or CYP2C8 or CYP1A1 or CYP1A2 or CYP4B1 or CYP2U1 or CYP3A4 or CYP3A7 or CYP2S1 or CYP4F11 or CYP4Z1 or CYP4F12 or CYP4X1 or CYP4F8 or CYP2B6 or CYP2F1 or CYP2A13 or CYP2A7 or CYP2A6 or CYP3A7-CYP3A51P

72. MAR01153, EC 1.14.14.1
   6,7-dihydro-5-oxo-LTB4 + H+ + NADPH <=> 6,7-dihydro-LTB4 + NADP+  (cytosol)
   Genes: CYP3A43 or CYP2D6 or CYP3A5 or CYP2C18 or CYP2E1 or CYP2J2 or CYP19A1 or CYP1B1 or CYP2C9 or CYP2C8 or CYP1A1 or CYP1A2 or CYP4B1 or CYP2U1 or CYP3A4 or CYP3A7 or CYP2C19 or CYP2S1 or CYP4F11 or CYP4Z1 or CYP4F12 or CYP4X1 or CYP4F8 or CYP2B6 or CYP2F1 or CYP2A13 or CYP2A7 or CYP2A6 or CYP3A7-CYP3A51P
   Evidence: PMID 9694844

73. MAR01157, EC 6.2.1.3
   5-oxo-12(R)-hydroxy-eicosa-(8E,10E,14Z)-trienoyl-CoA + AMP + PPi <=> 6,7-dihydro-5-oxo-LTB4 + ATP + CoA  (cytosol)
   Genes: ACSL4 or ACSBG1 or ACSL3 or ACSBG2 or SLC27A2 or ACSL1 or ACSL6 or ACSL5 or MEIKIN
   Evidence: PMID 9784915

74. MAR01150
   5-oxo-6-trans-LTB4 + H+ + NADPH <=> 6,7-dihydro-5-oxo-LTB4 + NADP+  (mitochondria)
   Genes: CYP3A43 or CYP2D6 or CYP3A5 or CYP2C18 or CYP2E1 or CYP2J2 or CYP19A1 or CYP1B1 or CYP2C9 or CYP2C8 or CYP1A1 or CYP1A2 or CYP4B1 or CYP2U1 or CYP3A4 or CYP3A7 or CYP2S1 or CYP4F11 or CYP4Z1 or CYP4F12 or CYP4X1 or CYP4F8 or CYP2B6 or CYP2F1 or CYP2A13 or CYP2A7 or CYP2A6 or CYP3A7-CYP3A51P

75. MAR01154, EC 1.14.14.1
   6,7-dihydro-5-oxo-LTB4 + H+ + NADPH <=> 6,7-dihydro-LTB4 + NADP+  (mitochondria)
   Genes: CYP3A43 or CYP2D6 or CYP3A5 or CYP2C18 or CYP2E1 or CYP2J2 or CYP19A1 or CYP1B1 or CYP2C9 or CYP2C8 or CYP1A1 or CYP1A2 or CYP4B1 or CYP2U1 or CYP3A4 or CYP3A7 or CYP2C19 or CYP2S1 or CYP4F11 or CYP4Z1 or CYP4F12 or CYP4X1 or CYP4F8 or CYP2B6 or CYP2F1 or CYP2A13 or CYP2A7 or CYP2A6 or CYP3A7-CYP3A51P
   Evidence: PMID 9694844

76. MAR01151
   5-oxo-6-trans-LTB4 + H+ + NADPH <=> 6,7-dihydro-5-oxo-LTB4 + NADP+  (endoplasmic reticulum)
   Genes: CYP3A43 or CYP2D6 or CYP3A5 or CYP2C18 or CYP2E1 or CYP2J2 or CYP19A1 or CYP1B1 or CYP2C9 or CYP2C8 or CYP1A1 or CYP1A2 or CYP4B1 or CYP2U1 or CYP3A4 or CYP3A7 or CYP2S1 or CYP4F11 or CYP4Z1 or CYP4F12 or CYP4X1 or CYP4F8 or CYP2B6 or CYP2F1 or CYP2A13 or CYP2A7 or CYP2A6 or CYP3A7-CYP3A51P

77. MAR01155, EC 1.14.14.1
   6,7-dihydro-5-oxo-LTB4 + H+ + NADPH <=> 6,7-dihydro-LTB4 + NADP+  (endoplasmic reticulum)
   Genes: CYP3A43 or CYP2D6 or CYP3A5 or CYP2C18 or CYP2E1 or CYP2J2 or CYP19A1 or CYP1B1 or CYP2C9 or CYP2C8 or CYP1A1 or CYP1A2 or CYP4B1 or CYP2U1 or CYP3A4 or CYP3A7 or CYP2C19 or CYP2S1 or CYP4F11 or CYP4Z1 or CYP4F12 or CYP4X1 or CYP4F8 or CYP2B6 or CYP2F1 or CYP2A13 or CYP2A7 or CYP2A6 or CYP3A7-CYP3A51P
   Evidence: PMID 9694844

78. MAR01152
   5-oxo-6-trans-LTB4 + H+ + NADPH <=> 6,7-dihydro-5-oxo-LTB4 + NADP+  (peroxisome)
   Genes: CYP3A43 or CYP2D6 or CYP3A5 or CYP2C18 or CYP2E1 or CYP2J2 or CYP19A1 or CYP1B1 or CYP2C9 or CYP2C8 or CYP1A1 or CYP1A2 or CYP4B1 or CYP2U1 or CYP3A4 or CYP3A7 or CYP2S1 or CYP4F11 or CYP4Z1 or CYP4F12 or CYP4X1 or CYP4F8 or CYP2B6 or CYP2F1 or CYP2A13 or CYP2A7 or CYP2A6 or CYP3A7-CYP3A51P

79. MAR01156, EC 1.14.14.1
   6,7-dihydro-5-oxo-LTB4 + H+ + NADPH <=> 6,7-dihydro-LTB4 + NADP+  (peroxisome)
   Genes: CYP3A43 or CYP2D6 or CYP3A5 or CYP2C18 or CYP2E1 or CYP2J2 or CYP19A1 or CYP1B1 or CYP2C9 or CYP2C8 or CYP1A1 or CYP1A2 or CYP4B1 or CYP2U1 or CYP3A4 or CYP3A7 or CYP2C19 or CYP2S1 or CYP4F11 or CYP4Z1 or CYP4F12 or CYP4X1 or CYP4F8 or CYP2B6 or CYP2F1 or CYP2A13 or CYP2A7 or CYP2A6 or CYP3A7-CYP3A51P
   Evidence: PMID 9694844

80. MAR01160, EC 6.2.1.3
   5-oxo-12(R)-hydroxy-eicosa-(8E,10E,14Z)-trienoyl-CoA + AMP + PPi <=> 6,7-dihydro-5-oxo-LTB4 + ATP + CoA  (peroxisome)
   Genes: ACSL4 or ACSBG1 or ACSL3 or ACSBG2 or SLC27A2 or ACSL1 or ACSL6 or ACSL5 or MEIKIN
   Evidence: PMID 9784915

81. MAR01158, EC 6.2.1.3
   5-oxo-12(R)-hydroxy-eicosa-(8E,10E,14Z)-trienoyl-CoA + AMP + PPi => 6,7-dihydro-5-oxo-LTB4 + ATP + CoA  (mitochondria)
   Genes: ACSL4 or ACSBG1 or ACSL3 or ACSBG2 or SLC27A2 or ACSL1 or ACSL6 or ACSL5 or MEIKIN
   Evidence: PMID 9784915 Closed in the default model.

82. MAR01159, EC 6.2.1.3
   5-oxo-12(R)-hydroxy-eicosa-(8E,10E,14Z)-trienoyl-CoA + AMP + PPi => 6,7-dihydro-5-oxo-LTB4 + ATP + CoA  (endoplasmic reticulum)
   Genes: ACSL4 or ACSBG1 or ACSL3 or ACSBG2 or SLC27A2 or ACSL1 or ACSL6 or ACSL5 or MEIKIN
   Evidence: PMID 9784915 Closed in the default model.